Pathway: Galactose metabolism - Yersinia pestis KIM10+ (biovar Mediaevalis)
KEGG pathway ypk00052
Organism: Yersinia pestis KIM10+ (biovar Mediaevalis) (Prokaryotes > Bacteria > Enterobacteria > Yersinia)
Derived from the reference map by orthology, which does not show that the pathway is active here.
Class: Metabolism > Carbohydrate metabolism

[UDP-Gal biosynthesis, Gal => UDP-Gal (module M00554, complete in this genome)]
Step 1: alpha-D-Galactose => alpha-D-Galactose 1-phosphate. ATP + alpha-D-Galactose <=> ADP + alpha-D-Galactose 1-phosphate (R01092, EC 2.7.1.6). Catalysed by galactokinase: galK (y3045).
Step 2: alpha-D-Galactose 1-phosphate <=> UDP-alpha-D-galactose. UDP-glucose + alpha-D-Galactose 1-phosphate <=> D-Glucose 1-phosphate + UDP-alpha-D-galactose (R00955, EC 2.7.7.12). Catalysed by UDPglucose--hexose-1-phosphate uridylyltransferase: galT (y3044).

[Further reactions]
  UDP-alpha-D-galactose <=> UDP-glucose. UDP-glucose <=> UDP-alpha-D-galactose (R00291, EC 5.1.3.2). Catalysed by UDP-glucose 4-epimerase: galE (y3043).
  Galactitol => D-Tagatose. Galactitol + NAD+ <=> D-Tagatose + NADH + H+ (R02928, EC 1.1.1.16). Catalysed by galactitol 2-dehydrogenase / sorbitol dehydrogenase: fabG (y2897).
  D-Tagatose 6-phosphate <=> D-Tagatose 1,6-bisphosphate. D-Tagatose 6-phosphate + ATP <=> D-Tagatose 1,6-bisphosphate + ADP (R03236, EC 2.7.1.11). Catalysed by 6-phosphofructokinase 1: pfkA (y0059).
  D-Tagatose 1,6-bisphosphate <=> Glycerone phosphate + D-Glyceraldehyde 3-phosphate (R01069, EC 4.1.2.40). Catalysed by tagatose 1,6-diphosphate aldolase GatY/KbaY: agaY (y3229); D-tagatose-1,6-bisphosphate aldolase subunit GatZ/KbaZ: agaZ (y3217).
  D-Tagatose 6-phosphate <=> D-Tagatose 1,6-bisphosphate. CTP + D-Tagatose 6-phosphate <=> CDP + D-Tagatose 1,6-bisphosphate (R03237, EC 2.7.1.11). Catalysed by 6-phosphofructokinase 1: pfkA.
  D-Tagatose 6-phosphate <=> D-Tagatose 1,6-bisphosphate. UTP + D-Tagatose 6-phosphate <=> UDP + D-Tagatose 1,6-bisphosphate (R03238, EC 2.7.1.11). Catalysed by 6-phosphofructokinase 1: pfkA.
  D-Tagatose 6-phosphate <=> D-Tagatose 1,6-bisphosphate. ITP + D-Tagatose 6-phosphate <=> IDP + D-Tagatose 1,6-bisphosphate (R03239, EC 2.7.1.11). Catalysed by 6-phosphofructokinase 1: pfkA.
  D-Galactose <=> D-Tagatose (R13545, EC 5.3.1.4). Catalysed by L-arabinose isomerase: araA (y2094).
  Lactose => alpha-D-Glucose + D-Galactose. Lactose + H2O <=> alpha-D-Glucose + D-Galactose (R01678, EC 3.2.1.23). Catalysed by beta-galactosidase: lacZ (y1817).
  alpha-D-Glucose <=> alpha-D-Glucose 6-phosphate. ATP + alpha-D-Glucose <=> ADP + alpha-D-Glucose 6-phosphate (R01786, EC 2.7.1.2). Catalysed by glucokinase: glk (y1505).
  Galactan => D-Galactose. Galactan + H2O <=> D-Galactose + Galactan (R01105, EC 3.2.1.23). Catalysed by beta-galactosidase: lacZ; beta-galactosidase: y3237.
  alpha-D-Galactosyl-(1->3)-1D-myo-inositol <=> D-Galactose + myo-Inositol. alpha-D-Galactosyl-(1->3)-1D-myo-inositol + H2O <=> myo-Inositol + D-Galactose (R01194, EC 3.2.1.22). Catalysed by alpha-galactosidase: y2582.
  Raffinose => Sucrose. Raffinose + H2O <=> D-Galactose + Sucrose (R01103, EC 3.2.1.22). Catalysed by alpha-galactosidase: y2582.
  Sucrose => D-Glucose + D-Fructose. Sucrose + H2O <=> D-Fructose + D-Glucose (R00801, EC 3.2.1.20). Catalysed by alpha-glucosidase: malZ (y0983), y3233.
  Melibiose => D-Galactose + D-Glucose. Melibiose + H2O <=> D-Galactose + D-Glucose (R01101, EC 3.2.1.22). Catalysed by alpha-galactosidase: y2582.
  Stachyose => D-Galactose + Raffinose. Stachyose + H2O <=> Raffinose + D-Galactose (R03634, EC 3.2.1.22). Catalysed by alpha-galactosidase: y2582.
  D-Gal alpha 1->6D-Gal alpha 1->6D-Glucose => Melibiose + D-Galactose. D-Gal alpha 1->6D-Gal alpha 1->6D-Glucose + H2O <=> D-Galactose + Melibiose (R05549, EC 3.2.1.22). Catalysed by alpha-galactosidase: y2582.
  D-Glucose 1-phosphate <=> UDP-glucose. UTP + D-Glucose 1-phosphate <=> Diphosphate + UDP-glucose (R00289, EC 2.7.7.9). Catalysed by UTP--glucose-1-phosphate uridylyltransferase: galF (y2630), galU (y2631).
  D-Glucose 1-phosphate <=> alpha-D-Glucose 6-phosphate (R00959, EC 5.4.2.2). Catalysed by phosphoglucomutase: pgm (y1258).
  3-beta-D-Galactosyl-sn-glycerol <=> Glycerol + D-Galactose. 3-beta-D-Galactosyl-sn-glycerol + H2O <=> D-Galactose + Glycerol (R01104, EC 3.2.1.22). Catalysed by alpha-galactosidase: y2582.
  Epimelibiose <=> D-Mannose + D-Galactose. Epimelibiose + H2O <=> D-Mannose + D-Galactose (R01329, EC 3.2.1.22). Catalysed by alpha-galactosidase: y2582.
  Melibiitol <=> D-Sorbitol + D-Galactose. Melibiitol + H2O <=> D-Sorbitol + D-Galactose (R02926, EC 3.2.1.22). Catalysed by alpha-galactosidase: y2582.
  N-Acetyl-D-galactosamine => N-Acetyl-D-galactosamine 6-phosphate. N-Acetyl-D-galactosamine + Protein N(pi)-phospho-L-histidine <=> N-Acetyl-D-galactosamine 6-phosphate + Protein histidine (R08366, EC 2.7.1.-). Catalysed by N-acetylgalactosamine PTS system EIIA component: y3222; N-acetylgalactosamine PTS system EIIB component: agaV (y3219); N-acetylgalactosamine PTS system EIIC component: y3220; N-acetylgalactosamine PTS system EIID component: y3221.
  N-Acetyl-D-galactosamine 6-phosphate => D-Galactosamine 6-phosphate. N-Acetyl-D-galactosamine 6-phosphate + H2O <=> D-Galactosamine 6-phosphate + Acetate (R05168, EC 3.5.1.-). Catalysed by N-acetylgalactosamine-6-phosphate deacetylase: y3223.
  D-Galactosamine 6-phosphate => D-Tagatose 6-phosphate. D-Galactosamine 6-phosphate + H2O <=> D-Tagatose 6-phosphate + Ammonia (R08365, EC 3.5.99.-). Catalysed by D-galactosamine 6-phosphate deaminase/isomerase: agaS (y3218).
  D-Galactosamine => D-Galactosamine 6-phosphate. D-Galactosamine + Protein N(pi)-phospho-L-histidine <=> D-Galactosamine 6-phosphate + Protein histidine (R08367, EC 2.7.1.-). Catalysed by N-acetylgalactosamine PTS system EIIA component: y3222.

[Modules complete in this genome]
  UDP-Gal biosynthesis, Gal => UDP-Gal (M00554)
